Exchange and demand reactions in Escherichia coli str. K-12 substr. MG1655
Subsystem of iML1515 with pDNA synthesis and sink reactions. (Gotsmy/FBA-Hyb), a genome-scale metabolic model of Escherichia coli str. K-12 substr. MG1655. It holds 323 reactions.

Boundary reactions, extracellular space, both ways: Phosphate; CO2; Iron (Fe3+); H+; Manganese; Fe2+; D-Glucose; Zinc; Magnesium; Calcium; Nickel; Copper; Selenate; Co2+; H2O; Molybdate; Sulfate; Ammonium; Potassium; Sodium; Chloride; O2; Tungstate; Selenite.

Boundary reactions, extracellular space, leaves the system: L-Methionine; L-Methionine Sulfoxide; N-Acetyl-D-glucosamine; Cellobiose; L-Carnitine; Hypoxanthine; L-Isoleucine; L-Lactate; L-Leucine; D-Gluconate; Nitrate; Ornithine; L-Glutamine; L-Proline; D-Mannose; Adenine; 4-Aminobutanoate; Acetate; 2-Oxoglutarate; L-Arginine; Succinate; Thymidine; D-Ribose; L-Tyrosine; Cytidine; Deoxycytidine; Fumarate; D-Sorbitol; L-Glutamate; Guanine; Biotin; Putrescine; Spermidine; Thymine; Xanthosine; Allantoin; Uracil; L-Valine; Xanthine; Deoxyguanosine; L-Arabinose; D-Fructose; D-Galactose; D-Xylose; Deoxyuridine; Formate; Glycine; Hydrogen; L-Lysine; L-Serine; Thiamin; L-Tryptophan; Deoxyinosine; FMN; Oxidized glutathione; Trimethylamine N-oxide; Acetaldehyde; Melibiose; Sucrose; Trehalose; Hexadecenoate (n-C16:1); D-Lactate; Tetradecenoate (n-C14:1); Hydrogen sulfide; Reduced glutathione; Meso-2,6-Diaminoheptanedioate; N-Acetylneuraminate; AMP; Dihydroxyacetone; L-Fucose; D-Methionine; L-tartrate; Taurine; Maltopentaose; D-Glyceraldehyde; D-Glucuronate; NMN; Urea; D-Fructose 6-phosphate; L-Rhamnose; Tetradecanoate (n-C14:0); Glycolate; D-Glucose 6-phosphate; 2-Dehydro-3-deoxy-D-gluconate; S-Methyl-L-methionine; D-Galactarate; L-Idonate; Indole; 3-hydroxycinnamic acid; Acetoacetate; N-Acetyl-D-mannosamine; D-Galacturonate; Adenosine; Inosine; Glycerol 3-phosphate; Butyrate (n-C4:0); Lactose; Octadecanoate (n-C18:0); Cob(I)alamin; Nicotinate; Deoxyadenosine; D-Serine; D-Glucosamine 6-phosphate; 1,5-Diaminopentane; Octadecenoate (n-C18:1); Cyanate; D-Galactonate; Glycine betaine; Sulfite; L-Ascorbate; Beta-Alanine; Agmatine; Myo-Inositol hexakisphosphate; Phosphonate; Hexanoate (n-C6:0); L-Lyxose; N-Acetylmuramate; Decanoate (n-C10:0); D-Allose; Octanoate (n-C8:0); L-Xylulose; GDP; GTP; Trimethylamine; D-Fructuronate; Maltotriose; Cobinamide; Aerobactin; Coprogen; Methane; Adenosylcobalamin; Propionate (n-C3:0); Nitric oxide; Flavin adenine dinucleotide oxidized; Methanol; Fe(III)dicitrate; Fe(III)hydroxamate; Ferrichrome; Fe-enterobactin; Generic ferrioxamine-Fe-III; 3 AMP; Guanosine 3 phosphate; 3 UMP; (R)-Glycerate; (enterobacterial common antigen)x4 core oligosaccharide lipid A; D-Malate; Mercury charged 2; Protoheme; Methanesulfonate; 2',3'-Cyclic AMP.

Boundary reactions, extracellular space, leaves the system: 2',3'-Cyclic GMP; 2',3'-Cyclic UMP; Sulfoacetate; Butanesulfonate; Ethanesulfonate; Tyramine; IMP; Fe(III)hydoxamate, unloaded; 2,3-diaminopropionate; Cadmium; Enterochelin; Ferrichrome minus Fe(III); Cys Gly; N,N'-diacetylchitobiose; GMP; Hydrogen peroxide; UMP; Pyridoxamine; Fructoselysine; Phosphoethanolamine KDO(2)-lipid (A); Hepta-acylated core oligosaccharide lipid A (E. coli); Ethanolamine; Hexadecanoate (n-C16:0); D-Glucarate; D-Alanine; D-Mannitol; Maltose; (R)-Pantothenate; L-Asparagine; Citrate; Nitrite; D-Glucosamine; Myo-Inositol; L-Phenylalanine; L-Threonine; Uridine; Dodecanoate (n-C12:0); Alpha-D-Ribose 5-phosphate; Glycerol 2-phosphate; Hepta-acylated KDO(2)-lipid (A); CMP; Maltohexaose; Cytosine; Ethanol; Sn-Glycero-3-phosphoethanolamine; Phenylacetaldehyde; L-Histidine; Dimethyl sulfoxide; (S)-Propane-1,2-diol; Phenylpropanoate; N-Acetyl-D-glucosamine 1-phosphate; Galactitol; D-Glucuronate 1-phosphate; L-Threonine O-3-phosphate; Formaldehyde; Pyridoxine; N-Acetyl-D-galactosamine; Sulfur dioxide; Dimethyl sulfide; N-Acetyl-D-galactosamine 1-phosphate; Hydrogen cyanide; Phosphotyrosine; UDP-N-acetyl-D-glucosamine; UDP-N-acetyl-D-galactosamine; UDPglucose; UDPgalactose; UDP-D-glucuronate; 1,4-alpha-D-glucan; O-Phospho-L-serine; Xanthosine 5'-phosphate; DAMP; DIMP C10H12N4O7P; Thiocyanate; Ferric 2,3-dihydroxybenzoylserine; Ferroxamine minus Fe(3); Sn-Glycero-3-phosphocholine; Glycerophosphoglycerol; Sn-Glycero-3-phospho-1-inositol; Glycerophosphoserine; Phenethylamine; 3,4-Dihydroxyphenylacetaldehyde; L-Cysteine; Guanosine; Orotate; 2(alpha-D-Mannosyl)-D-glycerate; L-methionine-R-sulfoxide; DGMP; 4-Hydroxyphenylacetaldehyde; 3-(3-hydroxy-phenyl)propionate; D-Mannose 6-phosphate; Thiosulfate; Nitrous oxide; Maltotetraose; D-Alanyl-D-alanine; DTMP; Lipoate; Pyridoxal; D-Glucose 1-phosphate; L-Prolinylglycine; Beta D-Galactose; DUMP; (R)-Propane-1,2-diol; Superoxide anion; Alpha-D-Galactose 1-phosphate; DCMP; 2',3'-Cyclic CMP; 3 CMP; Urate; Shikimate; Coprogen unloaded (no Fe(III)); Silver; D-Cysteine; O-Acetyl-L-serine; Cu+; Aerobactin minus Fe3; Dopamine; D-tartrate; L-Galactonate; L-Homoserine; D-Carnitine; L-alanine-D-glutamate-meso-2,6-diaminoheptanedioate-D-alanine; 5-Dehydro-D-gluconate; L-alanine-D-glutamate-meso-2,6-diaminoheptanedioate; Psicoselysine; N-Acetyl-D-glucosamine(anhydrous)N-Acetylmuramic acid; Propanal; L-alanine-D-glutamate; 5-Methylthio-D-ribose; L-alanine-L-glutamate; Tetracycline; Minocycline; Arbutin; D-Xylonate; (2R,4S)-2-methyl-2,3,3,4-tetrahydroxytetrahydrofuran; Doxorubicin; 2,3-Dihydroxypropane-1-sulfonate; Cesium ion; Fusidic acid; Methylphosphonic acid; Chloramphenicol; Novobiocin; 2 Deoxy D glucose; Sulphoquinovose; 4-aminobenzoyl-glutamate; Rifampin; 1-O-methyl-Beta-D-glucuronate; Quinate; 3-Hydroxypropanoate.

Boundary reactions, cytosol, leaves the system: Synthetic Plasmid.